One subsystem of AGORA2 Streptococcus mutans TCI 400, a genome-scale metabolic model of Streptococcus mutans TCI 400, version 2.01: 5 reactions and 9 genes.

1. Thiamine-Triphosphatase, EC 3.6.1.28
   H2O + thiamine(1+) triphosphate(4-) -> H+ + phosphate + Thiamine diphosphate  (cytosol)
   Genes: hisE

2. thiazole phosphate synthesis
   ATP + L-cysteine + 1-deoxy-D-xylulose 5-phosphate + L-tyrosine -> 4-Hydroxy-benzyl alcohol + 4-Methyl-5-(2-phosphoethyl)-thiazole + L-alanine + AMP + CO2 + H2O + H+ + Diphosphate  (cytosol)
   Genes: unknown genes and (I6L88_RS07735 or I6L88_RS04155 or K3Y_RS0104660) and unknown gene

3. Thiamin Pyrophosphokinase (Ec 2.7.6.2)
   ATP + Thiamin -> AMP + H+ + Thiamine diphosphate  (cytosol)
   Genes: K3Y_RS0101500

4. thiaminase, EC 3.5.99.2
   H2O + Thiamin -> 4-Amino-5-hydroxymethyl-2-methylpyrimidine + 4-Methyl-5-(2-hydroxyethyl)-thiazole + H+  (cytosol)
   Genes: K3Y_RS0102800 or WP_019313897.1

5. thiamine-phosphate kinase, EC 2.7.4.16
   ATP + Thiamin monophosphate -> ADP + Thiamine diphosphate  (cytosol)
   Genes: WP_002271088.1 or K3Y_RS0104110

Subsystem: Thiamine metabolism